Lysine biosynthesis in an organism or community that the file does not name
Subsystem of Aliivibrio_sp_A23_bc67_testmultiplegenomes (TheMEMOLab/SalmonMicrobialGenomeAtlas_SMGA), a genome-scale metabolic model of an organism or community that the file does not name. It holds 12 reactions and 8 genes.
The model file names no subsystems; reactions are grouped by the subsystem or pathway that their identifiers have in BiGG, VMH, KEGG or MetaCyc, so a group may be only a fragment of its pathway.

- l2a6o => H2O + H+ + 2,3,4,5-Tetrahydrodipicolinate in the cytosol. R04336 (EC 3.5.99.-), encoded by unknown gene.
- Nicotinamide adenine dinucleotide phosphate + 2,3,4,5-Tetrahydrodipicolinate <=> H+ + Nicotinamide adenine dinucleotide phosphate - reduced + 2,3-Dihydrodipicolinate in the cytosol. 2 3 4 5 Tetrahydrodipicolinate NADP plus oxidoreductase (EC 1.3.1.26), encoded by Aliivibrio_sp._A23_bc67__testmultiplegenomes.RAST.CDS.2560.
- H2O + Nicotinamide adenine dinucleotide + 2,3,4,5-Tetrahydrodipicolinate <=> H+ + Nicotinamide adenine dinucleotide - reduced + 2,3-Dihydrodipicolinate in the cytosol. 2 3 4 5 tetrahydrodipicolinate NAD plus 4 oxidoreductase (EC 1.17.1.8), encoded by Aliivibrio_sp._A23_bc67__testmultiplegenomes.RAST.CDS.2560.
- H2O + Nicotinamide adenine dinucleotide phosphate + 2,3,4,5-Tetrahydrodipicolinate <=> H+ + Nicotinamide adenine dinucleotide phosphate - reduced + 2,3-Dihydrodipicolinate in the cytosol. 2 3 4 5 tetrahydrodipicolinate NADP plus 4 oxidoreductase, encoded by Aliivibrio_sp._A23_bc67__testmultiplegenomes.RAST.CDS.2560.
- Pyruvate + L-Aspartate 4-semialdehyde <=> H2O + H+ + 2,3-Dihydrodipicolinate in the cytosol. L aspartate 4 semialdehyde hydro lyase adding pyruvate and cyclizing 2S 4S 4 hydroxy 2 3 4 5 tetrahydrodipicolinate forming (EC 4.3.3.7), encoded by Aliivibrio_sp._A23_bc67__testmultiplegenomes.RAST.CDS.873.
- H2O + Succinyl-CoA + 2,3,4,5-Tetrahydrodipicolinate => Coenzyme A + N-Succinyl-2-L-amino-6-oxoheptanedioate in the cytosol. Succinyl CoA 2 3 4 5 tetrahydropyridine 2 6 dicarboxylate N succinyltransferase (EC 2.3.1.117), encoded by Aliivibrio_sp._A23_bc67__testmultiplegenomes.RAST.CDS.2454.
- L-Glutamate + N-Succinyl-2-L-amino-6-oxoheptanedioate => 2-Oxoglutarate + N-Succinyl-LL-2,6-diaminoheptanedioate in the cytosol. N Succinyl L 2 6 diaminoheptanedioate 2 oxoglutarate amino transferase (EC 2.6.1.17), encoded by unknown gene.
- H2O + N-Succinyl-LL-2,6-diaminoheptanedioate <=> Succinate + LL-2,6-Diaminoheptanedioate in the cytosol. N Succinyl LL 2 6 diaminoheptanedioate amidohydrolase (EC 3.5.1.18), encoded by Aliivibrio_sp._A23_bc67__testmultiplegenomes.RAST.CDS.877.
- LL-2,6-Diaminoheptanedioate <=> 26dap_M in the cytosol. LL 2 6 Diaminoheptanedioate 2 epimerase (EC 5.1.1.7), encoded by Aliivibrio_sp._A23_bc67__testmultiplegenomes.RAST.CDS.328.
- H+ + 26dap_M => CO2 + L-Lysine in the cytosol. meso 2 6 diaminoheptanedioate carboxy lyase L lysine forming (EC 4.1.1.20), encoded by Aliivibrio_sp._A23_bc67__testmultiplegenomes.RAST.CDS.327.
- ATP + 26dap_M + UDP-N-acetylmuramoyl-L-alanyl-D-glutamate => H+ + ADP + Phosphate + UDP-N-acetylmuramoyl-L-alanyl-D-gamma-glutamyl-meso-2,6-diaminopimelate in the cytosol. UDP N acetylmuramoyl L alanyl D glutamate L meso 2 6 diaminoheptanedioate gamma ligase ADP forming (EC 6.3.2.13), encoded by Aliivibrio_sp._A23_bc67__testmultiplegenomes.RAST.CDS.596.
- ATP + D-Alanyl-D-alanine + UDP-N-acetylmuramoyl-L-alanyl-D-gamma-glutamyl-meso-2,6-diaminopimelate => H+ + ADP + Phosphate + UDP-N-acetylmuramoyl-L-alanyl-D-glutamyl-meso-2,6-diaminopimeloyl-D-alanyl-D-alanine in the cytosol. UDP N acetylmuramoyl L alanyl D glutamyl meso 2 6 diaminoheptanedioate D alanyl D alanine ligaseADP forming (EC 6.3.2.10, 6.3.2.15), encoded by Aliivibrio_sp._A23_bc67__testmultiplegenomes.RAST.CDS.597.